One subsystem of KBase model GCF_000020305.1, a genome-scale metabolic model of Anaplasma marginale str. Florida: 10 reactions and 6 genes.
The model file names no subsystems; reactions are grouped by the subsystem or pathway that their identifiers have in BiGG, VMH, KEGG or MetaCyc, so a group may be only a fragment of its pathway.

1. dihydrolipoylprotein:NAD+ oxidoreductase, EC 1.8.1.4
   NAD + Dihydrolipolprotein ⇌ NADH + H+ + Lipoylprotein  (cytosol)
   Genes: lpdA [AMF_RS05845]
   KEGG R03815

2. ATP:L-aspartate 4-phosphotransferase, EC 2.7.2.4
   ATP + L-Aspartate ⇌ ADP + 4-Phospho-L-aspartate  (cytosol)
   Genes: AMF_RS08825
   KEGG R00480

3. L-Aspartate-4-semialdehyde:NADP+ oxidoreductase (phosphorylating), EC 1.2.1.11
   NADPH + H+ + 4-Phospho-L-aspartate → NADP + Phosphate + L-Aspartate4-semialdehyde  (cytosol)
   Genes: AMF_RS09795
   KEGG R02291

4. L-Homoserine:NAD+ oxidoreductase, EC 1.1.1.3
   NADH + H+ + L-Aspartate4-semialdehyde → NAD + L-Homoserine  (cytosol)
   KEGG R01773

5. 5,10-Methylenetetrahydrofolate:glycine hydroxymethyltransferase, EC 2.1.2.1
   H2O + Glycine + 5-10-Methylenetetrahydrofolate ⇌ L-Serine + Tetrahydrofolate  (cytosol)
   Genes: glyA [AMF_RS05680]
   KEGG R00945

6. glycine:oxygen oxidoreductase (deaminating), EC 1.4.3.19, 1.4.3.2, 1.4.3.3
   H2O + O2 + Glycine → NH3 + H2O2 + Glyoxalate  (cytosol)
   Genes: AMF_RS08250
   KEGG R00366

7. Glycine:ferricytochrome-c oxidoreductase (deaminating), EC 1.4.2.1
   NH3 + Glyoxalate + 2 H+ + 2 Cytochrome c2+ → H2O + Glycine + 2 Cytochrome c3+  (cytosol)
   KEGG R00364

8. Succinyl-CoA:glycine C-succinyl-transferase(decarboxylating), EC 2.3.1.37
   Glycine + H+ + Succinyl-CoA → CoA + CO2 + 5-Aminolevulinate  (cytosol)
   Genes: hemA [AMF_RS09515]
   KEGG R00830

9. Acetyl-CoA:glycine C-acetyltransferase, EC 2.3.1.29
   Acetyl-CoA + Glycine → CoA + L-2-Amino-acetoacetate  (cytosol)
   KEGG R00371

10. L-Threonine:NAD+ oxidoreductase, EC 1.1.1.103
   NADH + H+ + L-2-Amino-acetoacetate → NAD + L-Threonine  (cytosol)
   KEGG R01465

Genes: lpdA, AMF_RS08825, glyA, AMF_RS08250, AMF_RS09795, hemA

Subsystem: Glycine, serine and threonine metabolism